One subsystem of Lactobacillus pentosus DSM 20314 (Tjmoutinho/Lactobacillus), a genome-scale metabolic model of Lactiplantibacillus pentosus DSM 20314: 4 reactions and 7 genes.
The model file names no subsystems; reactions are grouped by the subsystem or pathway that their identifiers have in BiGG, VMH, KEGG or MetaCyc, so a group may be only a fragment of its pathway.

1. Palmitoyl-CoA:retinol O-acyltransferase, EC 2.3.1.76
   Palmitoyl-CoA + Retinol <=> CoA + Retinol palmitate  (cytosol)
   Genes: 1423791_._3_._peg_._2815

2. Acyl-CoA:retinol O-acyltransferase, EC 2.3.1.76
   Retinol + Acyl-CoA <=> CoA + H+ + Retinyl ester  (cytosol)
   Genes: 1423791_._3_._peg_._2815

3. Retinol:NAD+ oxidoreductase, EC 1.1.1.1, 1.1.1.105
   NAD + Retinol <=> NADH + H+ + Retinal  (cytosol)
   Genes: 1423791_._3_._peg_._1409 or 1423791_._3_._peg_._3074 or 1423791_._3_._peg_._3273 or 1423791_._3_._peg_._560 or 1423791_._3_._peg_._792 or 1423791_._3_._peg_._952

4. Palmitoyl-CoA:retinol O-acyltransferase, EC 2.3.1.76
   Palmitoyl-CoA + 11-cis-Retinol <=> CoA + 11-cis-Retinyl palmitate  (cytosol)
   Genes: 1423791_._3_._peg_._2815

Genes: 1423791_._3_._peg_._2815, 1423791_._3_._peg_._1409, 1423791_._3_._peg_._3074, 1423791_._3_._peg_._3273, 1423791_._3_._peg_._560, 1423791_._3_._peg_._792, 1423791_._3_._peg_._952

Subsystem: Retinol metabolism